One subsystem of AGORA 1.03 Eubacterium siraeum 70/3, a genome-scale metabolic model of Eubacterium siraeum 70/3: 11 reactions and 11 genes.

1. ATP phosphoribosyltransferase, EC 2.4.2.17
   ATP + 5-Phospho-alpha-D-ribose 1-diphosphate -> Diphosphate + 1-(5-Phosphoribosyl)-ATP  (cytosol)
   Genes: 657319.3.peg.1046 and 657319.3.peg.1047

2. phosphoribosyl-ATP pyrophosphatase, EC 3.6.1.31
   H2O + 1-(5-Phosphoribosyl)-ATP -> H+ + Diphosphate + 1-(5-Phosphoribosyl)-AMP  (cytosol)
   Genes: 657319.3.peg.1055 and 657319.3.peg.1056

3. phosphoribosyl-AMP cyclohydrolase, EC 3.5.4.19
   H2O + 1-(5-Phosphoribosyl)-AMP -> 1-(5-Phosphoribosyl)-5-[(5-phosphoribosylamino)methylideneamino]imidazole-4-carboxamide  (cytosol)
   Genes: 657319.3.peg.1055 and 657319.3.peg.1056

4. 1-(5-phosphoribosyl)-5-[(5-phosphoribosylamino)methylideneamino)imidazole-4-carboxamide isomerase, EC 5.3.1.16
   1-(5-Phosphoribosyl)-5-[(5-phosphoribosylamino)methylideneamino]imidazole-4-carboxamide <-> 5-[(5-phospho-1-deoxyribulos-1-ylamino)methylideneamino]-1-(5-phosphoribosyl)imidazole-4-carboxamide  (cytosol)
   Genes: 657319.3.peg.1053

5. Imidazole-glycerol-3-phosphate synthase, EC 2.4.2.-, 4.1.3.-, 4.3.2.
   L-glutamine + 5-[(5-phospho-1-deoxyribulos-1-ylamino)methylideneamino]-1-(5-phosphoribosyl)imidazole-4-carboxamide -> 5-Amino-1-(5-Phospho-D-ribosyl)imidazole-4-carboxamide + D-erythro-1-(Imidazol-4-yl)glycerol 3-phosphate + L-glutamate(1-) + H+  (cytosol)
   Genes: 657319.3.peg.1051 or 657319.3.peg.854

6. imidazoleglycerol-phosphate dehydratase, EC 4.2.1.19
   D-erythro-1-(Imidazol-4-yl)glycerol 3-phosphate -> H2O + 3-(Imidazol-4-yl)-2-oxopropyl phosphate  (cytosol)
   Genes: 657319.3.peg.1050

7. Histidinol-phosphate aminotransferase (EC 2.6.1.9)
   2-Oxoglutarate + L-Histidinol phosphate <-> L-glutamate(1-) + 3-(Imidazol-4-yl)-2-oxopropyl phosphate  (cytosol)
   Genes: 657319.3.peg.1049

8. histidinol-phosphatase, EC 3.1.3.15
   H2O + L-Histidinol phosphate -> L-Histidinol + phosphate  (cytosol)
   Genes: 657319.3.peg.1863

9. histidinol dehydrogenase, EC 1.1.1.23
   H2O + L-Histidinol + 2 NAD+ -> 3 H+ + L-histidine + 2 NADH  (cytosol)
   Genes: 657319.3.peg.1048

10. L-histidinol:NAD+ oxidoreductase
   L-Histidinol + NAD+ <-> H+ + L-Histidinal + NADH  (cytosol)
   Genes: 657319.3.peg.1048

11. L-histidinal:NAD+ oxidoreductase
   H2O + L-Histidinal + NAD+ -> 2 H+ + L-histidine + NADH  (cytosol)
   Genes: 657319.3.peg.1048

Subsystem: Histidine metabolism